Ubiquinone and other terpenoid-quinone biosynthesis in Lachnospiraceae bacterium 1 4 56FAA
Subsystem of AGORA2 Lachnospiraceae bacterium 1 4 56FAA, a genome-scale metabolic model of Lachnospiraceae bacterium 1 4 56FAA, version 2.01. It holds 13 reactions.
Reactions are grouped by the subsystem they have in other AGORA2 strains.

1. Chorismate pyruvate lyase, EC 4.1.3.40
   chorismate -> 4-hydroxybenzoate + Pyruvate  (cytoplasm)

2. Hydroxybenzoate octaprenyltransferase, EC 2.5.1.39
   4-hydroxybenzoate + all-trans-Octaprenyl diphosphate -> 3-Octaprenyl-4-hydroxybenzoate + Diphosphate  (cytoplasm)

3. Octaprenyl-hydroxybenzoate decarboxylase, EC 4.1.1.-
   3-Octaprenyl-4-hydroxybenzoate + H+ -> 2-Octaprenylphenol + CO2  (cytoplasm)

4. 2-Octaprenylphenol hydroxylase (anaerobic)
   2-Octaprenylphenol + 2 ATP + 3 H2O + NAD+ -> 2-Octaprenyl-6-hydroxyphenol + 2 ADP + 3 H+ + NADH + 2 phosphate  (cytoplasm)

5. 2-octaprenyl-6-hydroxyphenol methylase, EC 2.1.1.222, 2.1.1.64
   2-Octaprenyl-6-hydroxyphenol + S-Adenosyl-L-methionine -> 2-Octaprenyl-6-methoxyphenol + S-Adenosyl-L-homocysteine + H+  (cytoplasm)

6. 2-octaprenyl-6-methoxyphenol hydroxylase (anaerobic), EC 1.14.13.-
   2-Octaprenyl-6-methoxyphenol + 2 ATP + 3 H2O + NAD+ -> 2-Octaprenyl-6-methoxy-1,4-benzoquinol + 2 ADP + 3 H+ + NADH + 2 phosphate  (cytoplasm)

7. 2-Octaprenyl-6-methoxy-benzoquinol methylase, EC 2.1.1.201
   2-Octaprenyl-6-methoxy-1,4-benzoquinol + S-Adenosyl-L-methionine -> 2-Octaprenyl-3-methyl-6-methoxy- 1,4-benzoquinol + S-Adenosyl-L-homocysteine + H+  (cytoplasm)

8. 2-Octaprenyl-3-methyl-6-methoxy-1,4-benzoquinol hydroxylase (anaerobic), EC 1.14.13.-
   2-Octaprenyl-3-methyl-6-methoxy- 1,4-benzoquinol + 2 ATP + 3 H2O + NAD+ -> 2-Octaprenyl-3-methyl-5-hydroxy-6-methoxy-1,4-benzoquinol + 2 ADP + 3 H+ + NADH + 2 phosphate  (cytoplasm)

9. 3-Dimethylubiquinonol 3-methyltransferase, EC 2.1.1.64
   2-Octaprenyl-3-methyl-5-hydroxy-6-methoxy-1,4-benzoquinol + S-Adenosyl-L-methionine -> S-Adenosyl-L-homocysteine + H+ + Ubiquinol-8  (cytoplasm)

10. S-adenosylmethione:2-demthylmenaquinone methyltransferase (menaquinone 7), reversed, EC 2.1.1.163
   S-Adenosyl-L-homocysteine + H+ + Menaquinone 7 -> 2-Demethylmenaquinone 7 + S-Adenosyl-L-methionine  (cytoplasm)

11. 1,4-dihydroxy-2-naphthoate polyprenyltransferase, EC 2.5.1.74
   2-Demethylmenaquinone 7 + CO2 + NADH + Diphosphate -> 1,4-Dihydroxy-2-naphthoate + all-trans-Heptaprenyl diphosphate + NAD+  (cytoplasm)

12. 1,4-dihydroxy-2-naphthoate octaprenyltransferase, EC 2.5.1.74
   1,4-Dihydroxy-2-naphthoate + H+ + all-trans-Octaprenyl diphosphate -> 2-Demethylmenaquinol 8 + CO2 + Diphosphate  (cytoplasm)

13. S-adenosylmethione:2-demthylmenaquinone methyltransferase (menaquinone 8)
   2-Demethylmenaquinone 8 + S-Adenosyl-L-methionine -> S-Adenosyl-L-homocysteine + H+ + Menaquinone 8  (cytoplasm)